Urea cycle in Lactobacillus delbrueckii subsp. bulgaricus ATCC 11842
Subsystem of AGORA 1.03 Lactobacillus delbrueckii subsp. bulgaricus ATCC 11842, a genome-scale metabolic model of Lactobacillus delbrueckii subsp. bulgaricus ATCC 11842. It holds 4 reactions and 2 genes.

- L-argininium(1+) + H2O -> Ornithine + Urea in the cytosol. Arginase (EC 3.5.3.1), no gene assigned.
- H+ + Ornithine -> CO2 + Putrescine in the cytosol. Ornithine Decarboxylase (EC 4.1.1.17), encoded by 390333.10.peg.501 or 390333.10.peg.1625.
- S-Adenosylmethioninamine + Putrescine -> 5-Methylthioadenosine + H+ + Spermidine in the cytosol. Spermidine Synthase (EC 2.5.1.16), no gene assigned.
- L-Glutamate 5-semialdehyde -> 1-Pyrroline-5-carboxylate + H2O + H+ in the cytosol. L-Glutamate 5-Semialdehyde Dehydratase (Spontaneous), no gene assigned.

Genes: 390333.10.peg.501, 390333.10.peg.1625